Amino sugar and nucleotide sugar metabolism in Saccharomyces cerevisiae S288C
Subsystem of The Consensus Genome-Scale Metabolic Model of Yeast (hongzhonglu/digital_cell_course), a genome-scale metabolic model of Saccharomyces cerevisiae S288C. It holds 7 reactions and 9 genes.

1. chitin synthase (r_0272), EC 2.4.1.16
   UDP-N-acetyl-alpha-D-glucosamine => chitin + H+ + UDP  (cytoplasm)
   Genes: CHS3 [YBR023C] or CHS2 [YBR038W] or CHS1 [YNL192W]
   Evidence: PMID 16408321
   KEGG R02335; MetaNetX MNXR107446

2. [1,4-(N-Acetyl-beta-D-glucosaminyl)]n glycanohydrolase (r_4331), EC 3.2.1.14
   chitin + H2O <=> N-Acetyl-D-glucosamine  (cytoplasm)
   Genes: CTS2 [YDR371W] or CTS1 [YLR286C]
   KEGG R01206; MetaNetX MNXR106866
   Note: added after new annotation (PR #142)

3. phosphoacetylglucosamine mutase (r_0882), EC 5.4.2.3
   N-acetyl-D-glucosamine 6-phosphate <=> N-acetyl-alpha-D-glucosamine 1-phosphate  (cytoplasm)
   Genes: PCM1 [YEL058W]
   Evidence: PMID 8174553
   KEGG R08193; MetaNetX MNXR111765

4. phosphoglucosamine mutase (r_0890), EC 5.4.2.3
   alpha-D-glucosamine 1-phosphate <=> alpha-D-glucosamine 6-phosphate  (cytoplasm)
   Genes: PCM1 [YEL058W]
   Evidence: PMID 8174553
   KEGG R02060; MetaNetX MNXR102526

5. glucosamine-6-phosphate deaminase (r_0465)
   alpha-D-glucosamine 6-phosphate + H2O => ammonium + D-fructose 6-phosphate  (cytoplasm)
   Evidence: PMID 369615
   MetaNetX MNXR125024

6. NADH:ferricytochrome-b5 oxidoreductase (r_4196), EC 1.6.2.2
   NADH + 2 Ferricytochrome b5 <=> H+ + NAD + 2 Ferrocytochrome b5  (endoplasmic reticulum membrane)
   Genes: CBR1 [YIL043C] or PGA3 [YML125C]
   KEGG R00100; MetaNetX MNXR106388
   Note: added after new annotation (PR #142)

7. NADH-cytochrome b5 reductase 1 (EC 1.6.2.2) (Microsomal cytochrome b reductase) (P35) (r_4197)
   NADH + 2 Ferricytochrome b5 <=> H+ + NAD + 2 Ferrocytochrome b5  (mitochondrion)
   Genes: CBR1 [YIL043C] or MCR1 [YKL150W] or PGA3 [YML125C]
   KEGG R00100; MetaNetX MNXR106388
   Note: added after new annotation (PR #142)